Cardiolipin Biosynthesis CL(18:3(9Z,12Z,15Z)/18:3(9Z,12Z,15Z)/20:3(5Z,8Z,11Z)/20:4(5Z,8Z,11Z,14Z)) (SMP0086526, PW087545)

Organism: Caenorhabditis elegans
Category: Metabolic

Reactions
1. NADH + Dihydroxyacetone phosphate + Hydrogen Ion => NAD + Glycerol 3-phosphate; catalyst: Glycerol-3-phosphate dehydrogenase [NAD(+)], cytoplasmic (gpdh-2)
2. alpha-Linolenoyl-CoA + Glycerol 3-phosphate => Coenzyme A + LPA(18:3(9Z,12Z,15Z)/0:0); catalyst: Probable glycerol-3-phosphate acyltransferase, mitochondrial (acl-6)
3. alpha-Linolenoyl-CoA + LPA(18:3(9Z,12Z,15Z)/0:0) => Coenzyme A + PA(18:3(9Z,12Z,15Z)/18:3(9Z,12Z,15Z)); catalyst: Putative 1-acyl-sn-glycerol-3-phosphate acyltransferase acl-1 (acl-1)
4. Transport: PA(18:3(9Z,12Z,15Z)/18:3(9Z,12Z,15Z)) [Mitochondrial Outer Membrane] => PA(18:3(9Z,12Z,15Z)/18:3(9Z,12Z,15Z)) [Mitochondrial Inner Membrane]
5. Cytidine triphosphate + PA(18:3(9Z,12Z,15Z)/18:3(9Z,12Z,15Z)) => CDP-DG(18:3(9Z,12Z,15Z)/18:3(9Z,12Z,15Z)) + Pyrophosphate; catalyst: Phosphatidate cytidylyltransferase (cdgs-1); EC 2.7.7.41
6. CDP-DG(18:3(9Z,12Z,15Z)/18:3(9Z,12Z,15Z)) + Glycerol 3-phosphate => Cytidine monophosphate + PGP(18:3(9Z,12Z,15Z)/18:3(9Z,12Z,15Z)); catalyst: CDP-diacylglycerol--glycerol-3-phosphate 3-phosphatidyltransferase (pgs-1); EC 2.7.8.5
7. Water + PGP(18:3(9Z,12Z,15Z)/18:3(9Z,12Z,15Z)) => PG(18:3(9Z,12Z,15Z)/18:3(9Z,12Z,15Z)) + Phosphate; catalyst: Uncharacterized protein (F13D11.3)
8. CDP-DG(20:3(5Z,8Z,11Z)/20:4(5Z,8Z,11Z,14Z)) + PG(18:3(9Z,12Z,15Z)/18:3(9Z,12Z,15Z)) => Cytidine monophosphate + CL(18:3(9Z,12Z,15Z)/18:3(9Z,12Z,15Z)/20:3(5Z,8Z,11Z)/20:4(5Z,8Z,11Z,14Z)); catalyst: Probable cardiolipin synthase (CMP-forming) (crls-1)

Linked pathways
Glycolysis via Dihydroxyacetone phosphate

Proteins
Probable glycerol-3-phosphate dehydrogenase 2 (gpdh-2, P34517); Probable cardiolipin synthase (CMP-forming) (crls-1, O01916); Uncharacterized protein (F13D11.3, Q19388); CDP-diacylglycerol--glycerol-3-phosphate 3-phosphatidyltransferase (pgs-1, Q9BL79); Phosphatidate cytidylyltransferase (cdgs-1, P53439); Putative 1-acyl-sn-glycerol-3-phosphate acyltransferase acl-1 (acl-1, Q93841); Probable glycerol-3-phosphate acyltransferase, mitochondrial (acl-6, Q22949)

Metabolites
CDP-DG(18:3(9Z,12Z,15Z)/18:3(9Z,12Z,15Z)); CDP-DG(20:3(5Z,8Z,11Z)/20:4(5Z,8Z,11Z,14Z)); CL(18:3(9Z,12Z,15Z)/18:3(9Z,12Z,15Z)/20:3(5Z,8Z,11Z)/20:4(5Z,8Z,11Z,14Z)); Coenzyme A; Cytidine monophosphate; Cytidine triphosphate; Dihydroxyacetone phosphate; Glycerol 3-phosphate; Hydrogen Ion; LPA(18:3(9Z,12Z,15Z)/0:0); NAD; NADH; PA(18:3(9Z,12Z,15Z)/18:3(9Z,12Z,15Z)); PG(18:3(9Z,12Z,15Z)/18:3(9Z,12Z,15Z)); PGP(18:3(9Z,12Z,15Z)/18:3(9Z,12Z,15Z)); Phosphate; Pyrophosphate; Water; alpha-Linolenoyl-CoA

Description
Cardiolipin (CL) is an important component of the inner mitochondrial membrane where it constitutes about 20% of the total lipid composition. It is essential for the optimal function of numerous enzymes that are involved in mitochondrial energy metabolism (Wikipedia). Cardiolipin biosynthesis occurs mainly in the mitochondria, but there also exists an alternative synthesis route for CDP-diacylglycerol that takes place in the endoplasmic reticulum. This second route may supplement this pathway. All membrane-localized enzymes are coloured dark green in the image. First, dihydroxyacetone phosphate (or glycerone phosphate) from glycolysis is used by the cytosolic enzyme glycerol-3-phosphate dehydrogenase [NAD(+)] to synthesize sn-glycerol 3-phosphate. Second, the mitochondrial outer membrane enzyme glycerol-3-phosphate acyltransferase esterifies an acyl-group to the sn-1 position of sn-glycerol 3-phosphate to form 1-acyl-sn-glycerol 3-phosphate (lysophosphatidic acid or LPA). Third, the enzyme 1-acyl-sn-glycerol-3-phosphate acyltransferase converts LPA into phosphatidic acid (PA or 1,2-diacyl-sn-glycerol 3-phosphate) by esterifying an acyl-group to the sn-2 position of the glycerol backbone. PA is then transferred to the inner mitochondrial membrane to continue cardiolipin synthesis. Fourth, magnesium-dependent phosphatidate cytidylyltransferase catalyzes the conversion of PA into CDP-diacylglycerol. Fifth, CDP-diacylglycerol--glycerol-3-phosphate 3-phosphatidyltransferase synthesizes phosphatidylglycerophosphate (PGP). Sixth, phosphatidylglycerophosphatase and protein-tyrosine phosphatase dephosphorylates PGP to form phosphatidylglycerol (PG). Last, cardiolipin synthase catalyzes the synthesis of cardiolipin by transferring a phosphatidyl group from a second CDP-diacylglycerol to PG.